blankName (saracardoso/Metabolic_Models): Biotin metabolism
Organism: Homo sapiens
14 reactions and 4 genes.

1. MAR07662, EC 3.5.1.12
   biocytin + H2O -> biotin + lysine  (nucleus)
   Genes: BTD
   KEGG R01077; MetaNetX MNXR106815, MNXR96331 Closed in the default model.

2. MAR07663, EC 3.5.1.12
   biocytin + H2O -> biotin + lysine  (extracellular)
   Genes: BTD
   KEGG R01077; MetaNetX MNXR106815, MNXR96331 Closed in the default model.

3. MAR07661, EC 3.5.1.12
   biocytin + H2O -> biotin + lysine  (cytosol)
   Genes: BTD
   KEGG R01077; MetaNetX MNXR106815, MNXR96331 Closed in the default model.

4. MAR07668, EC 6.3.4.9, 6.3.4.10, 6.3.4.11, 6.3.4.15
   ATP + biotin + H+ -> biotinyl-5-AMP + PPi  (cytosol)
   Genes: HLCS
   KEGG R01074; MetaNetX MNXR96208 Closed in the default model.

5. MAR07670, EC 6.3.4.9, 6.3.4.10, 6.3.4.11, 6.3.4.15
   apoC-lys + biotinyl-5-AMP -> AMP + apoC-lys_btn + H+  (cytosol)
   Genes: HLCS
   KEGG R05145; MetaNetX MNXR109352, MNXR96332 Closed in the default model.

6. MAR07671, EC 3.4.-.-
   apoC-lys_btn + H2O -> MAM00185c + biocytin  (cytosol)
   KEGG R04869; MetaNetX MNXR109178 Closed in the default model.

7. MAR07669
   MAM00185c + lysine -> apoC-lys + H+ + H2O  (cytosol)
   MetaNetX MNXR95887 Closed in the default model.

8. MAR07672, EC 6.3.4.14
   apoC-lys_btn + ATP + HCO3- -> ADP + carboxybiotin-carboxyl-carrier + H+ + Pi  (cytosol)
   Genes: ACACB or ACACA
   KEGG R04385; MetaNetX MNXR96330 Closed in the default model.

9. MAR07673, EC 6.4.1.2
   acetyl-CoA + carboxybiotin-carboxyl-carrier -> apoC-lys_btn + malonyl-CoA  (cytosol)
   Genes: ACACB or ACACA
   KEGG R04386; MetaNetX MNXR95220 Closed in the default model.

10. Apocarboxylase Formation, Mitochondrial
   lysine + MAM00185m -> H+ + H2O + apoC-lys  (mitochondria)
   MetaNetX MNXR95887 Closed in the default model.

11. Holocarboxylase Synthestase (Biotin Protein Ligase), Mitochondrial, EC 3.5.1.12
   apoC-lys + biotinyl-5-AMP -> AMP + H+ + apoC-lys_btn  (mitochondria)
   Genes: HLCS
   MetaNetX MNXR96332 Closed in the default model.

12. Proteolysis of ApoC-Lys-Biotin, Mitochondrial
   H2O + apoC-lys_btn -> MAM00185m + biocytin  (mitochondria)
   MetaNetX MNXR95888 Closed in the default model.

13. Biotinidase (Biotin), Mitochondrial, EC 3.5.1.12
   H2O + biocytin -> lysine + biotin  (mitochondria)
   Genes: BTD
   Evidence: PMID 12459313, 15059618
   MetaNetX MNXR96331 Closed in the default model.

14. Biotin-[Acetyl Coenzyme A-Carboxylase] Ligase, Mitochondrial, EC 6.3.4.15
   ATP + H+ + biotin -> PPi + biotinyl-5-AMP  (mitochondria)
   Genes: HLCS
   Evidence: PMID 12459313, 7842009
   MetaNetX MNXR96208 Closed in the default model.

Genes: BTD, HLCS, ACACB, ACACA